AGORA2 Salmonella enterica subsp enterica serovar Agona str 40 E 08: genome-scale metabolic model of Salmonella enterica subsp enterica serovar Agona str 40 E 08 (version 2.01)
AGORA2 reconstructs the metabolism of human-associated microbes: drafts from KBase/ModelSEED refined with the DEMETER pipeline (Heinken et al. 2023, PMID 36658342).

The model has 2348 reactions, 2130 metabolites and 1426 genes. Metabolites by compartment: cytosol 1714, extracellular space 208, periplasm 208.

Subsystems (reactions, genes):
- Transport, periplasmatic: 435, 0
- Exchange/demand reaction: 226, 110
- Glycerophospholipid metabolism: 206, 68
- Fatty acid synthesis: 131, 11
- Nucleotide interconversion: 83, 67
- Xenobiotics metabolism: 45, 41
- Arginine and proline metabolism: 44, 67
- Cell wall biosynthesis: 38, 40
- Glycolysis/gluconeogenesis: 36, 63
- Vitamin B12 metabolism: 36, 30
- Valine, leucine, and isoleucine metabolism: 35, 39
- Pyruvate metabolism: 33, 64
- Reactions with no subsystem: 32, 22
- Pentose phosphate pathway: 30, 54
- Lipopolysaccharide biosynthesis: 30, 32
- Methionine and cysteine metabolism: 29, 36
- Fructose and mannose metabolism: 29, 59
- Pentose and glucuronate interconversions: 28, 52
- Folate metabolism: 28, 29
- Ubiquinone and other terpenoid-quinone biosynthesis: 24, 18
- Starch and sucrose metabolism: 24, 27
- Citric acid cycle: 23, 39
- Pyrimidine synthesis: 23, 21
- Lysine metabolism: 22, 24
- Flavonoid, isoflavonoid, and polyphenol metabolism: 22, 21
- Fatty acid oxidation: 21, 19
- Tyrosine metabolism: 20, 29
- Aminosugar metabolism: 20, 29
- Glycine, serine, alanine, and threonine metabolism: 20, 35
- NAD metabolism: 20, 30
- Biotin metabolism: 19, 13
- Histidine metabolism: 19, 27
- Terpenoid backbone biosynthesis: 19, 18
- Phenylalanine metabolism: 19, 29
- Miscellaneous: 18, 29
- Peptide metabolism: 18, 9
- Inositol phosphate metabolism: 17, 21
- Purine catabolism: 17, 23
- Propanoate metabolism: 16, 35
- Pyrimidine catabolism: 16, 21
- Tryptophan metabolism: 16, 26
- Vitamin B6 metabolism: 15, 22
- Vitamin B2 metabolism: 15, 18
- Thiamine metabolism: 15, 23
- CoA synthesis: 13, 12
- Glyoxylate and dicarboxylate metabolism: 13, 36
- Glutathione metabolism: 13, 24
- Purine synthesis: 13, 13
- Glutamate metabolism: 12, 18
- Sulfur metabolism: 12, 20
- Alanine and aspartate metabolism: 12, 18
- Drug metabolism: 11, 2
- Sphingolipid metabolism: 10, 7
- Galactose metabolism: 10, 21
- Ascorbate and aldarate metabolism: 9, 16
- Butanoate metabolism: 9, 10
- Aminobenzoate degradation: 9, 11
- Heme synthesis: 9, 11
- Beta-alanine metabolism: 8, 18
- Urea cycle: 8, 20
- N-glycan degradation: 8, 9
- Others: 7, 10
- Plant polysaccharide degradation: 6, 4
- Nucleotide sugar metabolism: 6, 14
- Unassigned: 6, 15
- Methane metabolism: 5, 6
- Cholesterol metabolism: 5, 6
- O-glycan degradation: 5, 4
- Nucleotide salvage pathway: 4, 6
- Phenylpropanoid biosynthesis: 4, 2
- Steroid metabolism: 4, 6
- Squalene and cholesterol synthesis: 4, 7
- Geraniol degradation: 4, 9
- Nitrogen metabolism: 4, 4
- Vitamin A metabolism: 4, 8
- Zeatin biosynthesis: 3, 3
- Fluorobenzoate degradation: 3, 1
- Tetrahydrobiopterin metabolism: 3, 2
- Primary amine metabolism: 3, 3
- Bile acid metabolism: 3, 2
- Fatty acid biosynthesis: 3, 2
- Taurine and hypotaurine metabolism: 3, 7
- Selenoamino acid metabolism: 3, 4
- ROS detoxification: 3, 9
- Toluene degradation: 2, 3
- Atrazine degradation: 2, 2
- Benzoate degradation: 2, 3
- Oxidative phosphorylation: 2, 4
- Biosynthesis of siderophore group nonribosomal peptides: 2, 3
- Nicotine degradation: 2, 3
- tRNA Charging: 2, 3
- Xylene degradation: 2, 2
- Histone phosphorylation: 2, 5
- Limonene and pinene degradation: 2, 3
- Naphthalene degradation: 2, 2
- CoA catabolism: 2, 3
- Isoquinoline alkaloid biosynthesis: 2, 2
- Carbon fixation pathways in prokaryotes: 1, 4
- alpha-Linolenic acid metabolism: 1, 1
- Glycine, serine and threonine metabolism: 1, 1
- Phosphonate and phosphinate metabolism: 1, 1
- Transport, extracellular: 1, 0
- C5-branched dibasic acid metabolism: 1, 2
- Inorganic ion metabolism: 1, 1
- Arachidonic acid metabolism: 1, 2
- D-Arginine and D-ornithine metabolism: 1, 2
- Oxalate metabolism: 1, 2
- Cyanoamino acid metabolism: 1, 3
- Aminophosphonate metabolism: 1, 2
- Lipoate metabolism: 1, 2
- Phosphatidylinositol phosphate metabolism: 1, 1
- Carbon fixation in photosynthetic organisms: 1, 1
- Bile acid synthesis: 1, 5